Cardiolipin Biosynthesis CL(a-13:0/a-17:0/i-15:0/i-15:0) (SMP0044458, PW045362)

Organism: Homo sapiens
Category: Disease

Description
Cardiolipin (CL) is an important component of the inner mitochondrial membrane where it constitutes about 20% of the total lipid composition. It is essential for the optimal function of numerous enzymes that are involved in mitochondrial energy metabolism. (Wikipedia) Cardiolipin biosynthesis occurs mainly in the mitochondria, but there also exists an alternative synthesis route for CDP-diacylglycerol that takes place in the endoplasmic reticulum. This second route may supplement this pathway. All membrane-localized enzymes are coloured dark green in the image. First, dihydroxyacetone phosphate (or glycerone phosphate) from glycolysis is used by the cytosolic enzyme glycerol-3-phosphate dehydrogenase [NAD(+)] to synthesize sn-glycerol 3-phosphate. Second, the mitochondrial outer membrane enzyme glycerol-3-phosphate acyltransferase esterifies an acyl-group to the sn-1 position of sn-glycerol 3-phosphate to form 1-acyl-sn-glycerol 3-phosphate (lysophosphatidic acid or LPA). Third, the enzyme 1-acyl-sn-glycerol-3-phosphate acyltransferase converts LPA into phosphatidic acid (PA or 1,2-diacyl-sn-glycerol 3-phosphate) by esterifying an acyl-group to the sn-2 position of the glycerol backbone. PA is then transferred to the inner mitochondrial membrane to continue cardiolipin synthesis. Fourth, magnesium-dependent phosphatidate cytidylyltransferase catalyzes the conversion of PA into CDP-diacylglycerol. Fifth, CDP-diacylglycerol--glycerol-3-phosphate 3-phosphatidyltransferase synthesizes phosphatidylglycerophosphate (PGP). Sixth, phosphatidylglycerophosphatase and protein-tyrosine phosphatase dephosphorylates PGP to form phosphatidylglycerol (PG). Last, cardiolipin synthase catalyzes the synthesis of cardiolipin by transferring a phosphatidyl group from a second CDP-diacylglycerol to PG. It requires a divalent metal cation cofactor. Newly synthesized cardiolipins undergo remodeling, a process carried out by the enzyme tafazzin. A mutated tafazzin gene disrupts this post-synthetic remodeling and causes Barth syndrome (BTHS), an X-linked human disease (PMID: 16973164). BTHS patients seem to lack acyl specificity and consequently, many potential cardiolipin species can exist (PMID: 16226238).

Proteins
Phosphatidate cytidylyltransferase 2 (CDS2, O95674); Cardiolipin synthase (CRLS1, Q9UJA2); CDP-diacylglycerol--glycerol-3-phosphate 3-phosphatidyltransferase, mitochondrial (PGS1, Q32NB8); Glycerol-3-phosphate acyltransferase 1, mitochondrial (GPAM, Q9HCL2); Glycerol-3-phosphate dehydrogenase [NAD(+)], cytoplasmic (GPD1, P21695); Phosphatidylglycerophosphatase and protein-tyrosine phosphatase 1 (PTPMT1, Q8WUK0); 1-acyl-sn-glycerol-3-phosphate acyltransferase epsilon (AGPAT5, Q9NUQ2)

Metabolites
Anteisoheptadecanoyl-CoA; Anteisotridecanoyl-CoA; CDP-DG(a-13:0/a-17:0); CDP-DG(i-15:0/i-15:0); CL(a-13:0/a-17:0/i-15:0/i-15:0); Coenzyme A; Cytidine monophosphate; Cytidine triphosphate; Dihydroxyacetone phosphate; Glycerol 3-phosphate; Hydrogen Ion; LPA(a-13:0/0:0); NAD; NADH; PA(a-13:0/a-17:0); PG(a-13:0/a-17:0); PGP(a-13:0/a-17:0); Phosphate; Pyrophosphate; Water

Reactions and transport
1. NADH + Dihydroxyacetone phosphate + Hydrogen Ion => NAD + Glycerol 3-phosphate; enzyme: Glycerol-3-phosphate dehydrogenase [NAD(+)], cytoplasmic (GPD1)
2. Anteisotridecanoyl-CoA + Glycerol 3-phosphate => Coenzyme A + LPA(a-13:0/0:0); enzyme: Glycerol-3-phosphate acyltransferase 1, mitochondrial (GPAM)
3. Anteisoheptadecanoyl-CoA + LPA(a-13:0/0:0) => Coenzyme A + PA(a-13:0/a-17:0); enzyme: 1-acyl-sn-glycerol-3-phosphate acyltransferase epsilon (AGPAT5)
4. Cytidine triphosphate + PA(a-13:0/a-17:0) => CDP-DG(a-13:0/a-17:0) + Pyrophosphate; enzyme: Phosphatidate cytidylyltransferase 2 (CDS2); EC 2.7.7.41
5. CDP-DG(a-13:0/a-17:0) + Glycerol 3-phosphate => Cytidine monophosphate + PGP(a-13:0/a-17:0); enzyme: CDP-diacylglycerol--glycerol-3-phosphate 3-phosphatidyltransferase, mitochondrial (PGS1); EC 2.7.8.5
6. Water + PGP(a-13:0/a-17:0) => PG(a-13:0/a-17:0) + Phosphate; enzyme: Phosphatidylglycerophosphatase and protein-tyrosine phosphatase 1 (PTPMT1)
7. PG(a-13:0/a-17:0) + CDP-DG(i-15:0/i-15:0) => CL(a-13:0/a-17:0/i-15:0/i-15:0) + Cytidine monophosphate; enzyme: Cardiolipin synthase (CRLS1)

Linked pathways
Glycolysis via Dihydroxyacetone phosphate

References
PMID 16678169, PMID 21173190, PMID 22409430, PMID 18238778, PMID 16460752, PMID 24549054, PMID 7772607, PMID 14702039, PMID 17974005